Thiamine metabolism in an organism or community that the file does not name
Subsystem of SRR9275361.asm1 (Gibbons-Lab/2021_microbiome_course_data), a genome-scale metabolic model of an organism or community that the file does not name. It holds 4 reactions and 2 genes.
The model file names no subsystems; reactions are grouped by the subsystem or pathway that their identifiers have in BiGG, VMH, KEGG or MetaCyc, so a group may be only a fragment of its pathway.

- 5-amino-1-(5-phospho-D-ribosyl)imidazole + 2 H+ -> 4-Amino-5-hydroxymethyl-2-methylpyrimidine + Glycolaldehyde + Phosphate in the cytosol. 4 amino 5 hydroxymethyl 2 methylpyrimidine synthetase, encoded by k141_19_72.
- H2O + Thiamin monophosphate -> Phosphate + Thiamin in the cytosol. Thiamin phosphatase (EC 3.1.3.2), no gene assigned.
- H2O + Thiamin -> 4-Amino-5-hydroxymethyl-2-methylpyrimidine + 4-Methyl-5-(2-hydroxyethyl)-thiazole + H+ in the cytosol. Thiaminase (EC 3.5.99.2), no gene assigned.
- L-Cysteine + 1-deoxy-D-xylulose + Oxidized ferredoxin + L-Tyrosine -> 4-Hydroxy-benzyl alcohol + 4-Methyl-5-(2-hydroxyethyl)-thiazole + CO2 + Reduced ferredoxin + H2O + 2 H+ + Ammonium + Pyruvate in the cytosol. Thiazole synthesis from xylulose, encoded by k141_74_32.

Genes: k141_19_72, k141_74_32